A KEGG organism pathway
Organism: Brucella abortus S19 (Prokaryotes > Bacteria > Alphaproteobacteria > Brucella)
The steps and any description are KEGG's general ones. This genome's genes are matched to them by orthology.

## Reactions
L-Asparagine => L-Aspartate. L-Asparagine + H2O <=> L-Aspartate + Ammonia (R00485, EC 3.5.1.1). Catalysed by L-asparaginase: BAbS19_I18390, BAbS19_I18410.
Glycine <=> L-Serine. 5,10-Methylenetetrahydrofolate + Glycine + H2O <=> Tetrahydrofolate + L-Serine (R00945, EC 2.1.2.1). Catalysed by glycine hydroxymethyltransferase: BAbS19_I07360.

This pathway is Cyanoamino acid metabolism - Brucella abortus S19.
KEGG pathway bmc00460
Class: Metabolism > Metabolism of other amino acids
